Clostridium difficile 630 (csbl/Jenior_CdifficileGENRE_2021): Reactions with no subsystem (part 2 of 2)
Organism: Clostridioides difficile 630
277 reactions and 140 genes.

- H2O + Glycodeoxycholate <=> Glycine + Deoxycholate in the cytosol. Glycodeoxycholate amidohydrolase (EC 3.5.1.24), encoded by 272563_._8_._peg_._1023 or 272563_._8_._peg_._1086 or 272563_._8_._peg_._1087 or 272563_._8_._peg_._1088 or 272563_._8_._peg_._1099 or 272563_._8_._peg_._121 or 272563_._8_._peg_._1370 or 272563_._8_._peg_._1993 or 272563_._8_._peg_._2299 or 272563_._8_._peg_._2302 or 272563_._8_._peg_._2520 or 272563_._8_._peg_._2862 or 272563_._8_._peg_._2888 or 272563_._8_._peg_._2911 or 272563_._8_._peg_._2913 or 272563_._8_._peg_._2916 or 272563_._8_._peg_._2918 or 272563_._8_._peg_._2921 or 272563_._8_._peg_._2922 or 272563_._8_._peg_._2923 or 272563_._8_._peg_._2926 or 272563_._8_._peg_._3024 or 272563_._8_._peg_._3343 or 272563_._8_._peg_._821.
- H+ + dATP + GMP => GDP + dADP in the cytosol. guanylate kinase (GMP:dATP), encoded by 272563_._8_._peg_._2713.
- NAD + 5beta-Cholestane-3alpha,7alpha,26-triol <=> NADH + H+ + 3alpha,7alpha-Dihydroxy-5beta-cholestan-26-al in the cytosol. rxn03282 (EC 1.1.1.1), encoded by 272563_._8_._peg_._3111 or 272563_._8_._peg_._3150 or 272563_._8_._peg_._3249 or 272563_._8_._peg_._354.
- UDP-glucose + 1,2-Diisotetradecanoyl-sn-glycerol <=> UDP + Monoglucosyl-1,2 diisotetradecanoylglycerol in the cytosol. isotetradecanoyl-UDP-glucosyltransferase (monoglucosyl), encoded by 272563_._8_._peg_._2852.
- UDP-glucose + Monoglucosyl-1,2 diisotetradecanoylglycerol <=> UDP + Diglucosyl-1,2 diisotetradecanoylglycerol in the cytosol. isotetradecanoyl-UDP-glucosyltransferase (diglucosyl), encoded by 272563_._8_._peg_._2852.
- Malonyl-acyl-carrierprotein- + 8-methyl-decanoyl-ACP => CO2 + ACP + 10-methyl-3-oxo-dodecanoyl-ACP in the cytosol. 8-methyl-decanoyl-ACP:malonyl-[acyl-carrier-protein] C-acyltransferase (decarboxylating) (EC 2.3.1.0), encoded by 272563_._8_._peg_._1238 and 272563_._8_._peg_._1243.
- H2O + 1-tetradec-7-enoyl-sn-glycerol 3-phosphate => 2 H+ + Glycerol-3-phosphate + tetradecenoate in the cytosol. Lysophospholipase L1 (2-acylglycerophosphotidate, n-C14:1) (periplasm) (EC 3.1.1.5), no gene assigned.
- H2O + N-Methylhexanamide <=> Methanamine + Hexanoate in the cytosol. N-Methylhexanamide amidohydrolase (EC 3.5.1.39), encoded by 272563_._8_._peg_._1481.
- H2O + NAD + Aminoacetaldehyde => NADH + Glycine + 2 H+ in the cytosol. aldehyde dehydrogenase (aminoacetaldehyde, NAD), encoded by 272563_._8_._peg_._2321.
- Malonyl-acyl-carrierprotein- + 9-methyl-decanoyl-ACP => CO2 + ACP + 11-methyl-3-oxo-dodecanoyl-ACP in the cytosol. 9-methyl-decanoyl-ACP:malonyl-[acyl-carrier-protein] C-acyltransferase (decarboxylating) (EC 2.3.1.0), encoded by 272563_._8_._peg_._1238 and 272563_._8_._peg_._1243.
- NAD + Secondary alcohol <=> NADH + H+ + Ketone in the cytosol. Secondary_alcohol:NAD+ oxidoreductase (EC 1.1.1.1), encoded by 272563_._8_._peg_._3111 or 272563_._8_._peg_._3150 or 272563_._8_._peg_._3249 or 272563_._8_._peg_._354.
- UDP-glucose + 1,2-Diacyl-sn-glycerol dioctadecanoyl <=> UDP + Monoglucosyl-1,2 distearoylglycerol in the cytosol. stearoyl-UDP-glucosyltransferase (monoglucosyl), encoded by 272563_._8_._peg_._2852.
- UDP-glucose + Monoglucosyl-1,2 distearoylglycerol <=> UDP + Diglucosyl-1,2 distearoylglycerol in the cytosol. stearoyl-UDP-glucosyltransferase (diglucosyl), encoded by 272563_._8_._peg_._2852.
- NAD + D-mannitol-1-phosphate <=> NADH + H+ + D-fructose-6-phosphate in the cytosol. D-Mannitol-1-phosphate:NAD+ 5-oxidoreductase (EC 1.1.1.17), encoded by 272563_._8_._peg_._2448 or 272563_._8_._peg_._2448.
- ADP + D-fructose-6-phosphate <=> AMP + 2 H+ + D-fructose-1,6-bisphosphate in the cytosol. ADP:D-fructose-6-phosphate 1-phosphotransferase (EC 2.7.1.146), encoded by 272563_._8_._peg_._320.
- D-mannose-6-phosphate <=> D-fructose-6-phosphate in the cytosol. D-mannose-6-phosphate aldose-ketose-isomerase (EC 5.3.1.8), encoded by 272563_._8_._peg_._2613.
- D-glucose-6-phosphate <=> D-fructose-6-phosphate in the cytosol. D-glucose-6-phosphate aldose-ketose-isomerase (EC 5.3.1.9), encoded by 272563_._8_._peg_._3438.
- H2O + D-Fructose 2,6-bisphosphate <=> Phosphate + 2 H+ + D-fructose-6-phosphate in the cytosol. beta-D-fructose-2,6-bisphosphate 2-phosphohydrolase (EC 3.1.3.46), encoded by 272563_._8_._peg_._2660.
- Malonyl-acyl-carrierprotein- + 12-methyl-tridecanoyl-ACP => CO2 + ACP + 14-methyl-3-oxo-pentadecanoyl-ACP in the cytosol. 12-methyl-tridecanoyl-ACP:malonyl-[acyl-carrier-protein] C-acyltransferase (decarboxylating) (EC 2.3.1.0), encoded by 272563_._8_._peg_._1238 and 272563_._8_._peg_._1243.
- H2O + GM2 <=> Neu5Ac + GA2 in the cytosol. rxn06752 (EC 3.2.1.18), encoded by 272563_._8_._peg_._409 or 272563_._8_._peg_._856.
- Neu5Ac + LacCer <=> H2O + GM3 in the cytosol. rxn06394 (EC 3.2.1.18), encoded by 272563_._8_._peg_._409 or 272563_._8_._peg_._856.
- H2O + GT1b <=> Neu5Ac + GD1b in the cytosol. rxn03467 (EC 3.2.1.18), encoded by 272563_._8_._peg_._409 or 272563_._8_._peg_._856.
- Neu5Ac + GM1 <=> H2O + GD1a in the cytosol. rxn06760 (EC 3.2.1.18), encoded by 272563_._8_._peg_._409 or 272563_._8_._peg_._856.
- CMP-N-acetylneuraminate + GD1a <=> CMP + H+ + GT1b in the cytosol. rxn03185 (EC 2.4.99.8), encoded by 272563_._8_._peg_._1264.
- CMP-N-acetylneuraminate + GM1 <=> CMP + H+ + GD1b in the cytosol. rxn06759 (EC 2.4.99.8), encoded by 272563_._8_._peg_._1264.
- ATP + 1,2-Diisohexadecanoyl-sn-glycerol => ADP + 1,2-diisohexadecanoyl-sn-glycerol 3-phosphate in the cytosol. isohexadecanoyl-Diacylglycerol kinase (EC 2.7.1.107), encoded by 272563_._8_._peg_._2559.
- CTP + 1,2-diisohexadecanoyl-sn-glycerol 3-phosphate <=> PPi + H+ + CDP-1,2-diisohexadecanoylglycerol in the cytosol. isohexadecanoyl-phosphatidate cytidylyltransferase (EC 2.7.7.41), encoded by 272563_._8_._peg_._2247.
- H2O + 2-Acyl-sn-glycero-3-phosphoglycerol tetradec-7-enoyl => H+ + Glycerophosphoglycerol + tetradecenoate in the cytosol. Lysophospholipase L2 (2-acylglycerophosphoglycerol, n-C14:1) (EC 3.1.1.5), no gene assigned.
- ATP + 1,2-Diacyl-sn-glycerol dioctadecanoyl => ADP + 1,2-dioctadecanoyl-sn-glycerol 3-phosphate in the cytosol. diacylglycerol kinase (n-C18:0) (EC 2.7.1.107), encoded by 272563_._8_._peg_._2559.
- CTP + 1,2-dioctadecanoyl-sn-glycerol 3-phosphate <=> PPi + H+ + CDP-1,2-dioctadecanoylglycerol in the cytosol. CDP-diacylglycerol synthetase (n-C18:0) (EC 2.7.7.41), encoded by 272563_._8_._peg_._2247.
- Malonyl-acyl-carrierprotein- + 5-methyl-hexanoyl-ACP => CO2 + ACP + 7-methyl-3-oxo-octanoyl-ACP in the cytosol. 5-methyl-hexanoyl-ACP:malonyl-[acyl-carrier-protein] C-acyltransferase (decarboxylating) (EC 2.3.1.0), encoded by 272563_._8_._peg_._1238 and 272563_._8_._peg_._1243.
- H2O + H+ + Sepiapterin <=> NH3 + Xanthopterin-B2 in the cytosol. Sepiapterin aminohydrolase (EC 3.5.4.24), encoded by 272563_._8_._peg_._2830.
- 2-Oxoglutarate + 4-Hydroxy-L-glutamate <=> L-Glutamate + 4-Hydroxy-2-oxoglutarate in the cytosol. 4-Hydroxy-L-glutamate:2-oxoglutarate aminotransferase (EC 2.6.1.23), encoded by 272563_._8_._peg_._1124 or 272563_._8_._peg_._122 or 272563_._8_._peg_._1479 or 272563_._8_._peg_._2369 or 272563_._8_._peg_._2400 or 272563_._8_._peg_._2499 or 272563_._8_._peg_._2606 or 272563_._8_._peg_._2955 or 272563_._8_._peg_._3510 or 272563_._8_._peg_._3606.
- ATP + L-Glutamate + 10-Formyltetrahydrofolate => ADP + Phosphate + H+ + 10-Formyl-THF-L-glutamate in the cytosol. 10-Formyltetrahydrofolate:L-glutamate ligase (ADP-forming) (EC 6.3.2.12, 6.3.2.17), encoded by 272563_._8_._peg_._3406 and 272563_._8_._peg_._3406.
- L-Glutamate + H+ + L-3-Cyanoalanine => H2O + CO2 + gamma-Glutamyl-3-aminopropiononitrile in the cytosol. gamma-glutamyltranspeptidase family protein (EC 2.3.2.2), encoded by 272563_._8_._peg_._1610.
- ATP + L-Glutamate + H+ => ADP + L-Glutamyl 1-phosphate in the cytosol. ATP:L-glutamate 1-phosphotransferase (EC 2.7.2.13), encoded by 272563_._8_._peg_._3324.
- UDP-glucosamine <=> UDP-galactosamine in the cytosol. UDPglucosamine 4-epimerase (EC 5.1.3.16), encoded by 272563_._8_._peg_._2839.
- Malonyl-acyl-carrierprotein- + 4-methyl-hexanoyl-ACP => CO2 + ACP + 6-methyl-3-oxo-octanoyl-ACP in the cytosol. 4-methyl-hexanoyl-ACP:malonyl-[acyl-carrier-protein] C-acyltransferase (decarboxylating) (EC 2.3.1.0), encoded by 272563_._8_._peg_._1238 and 272563_._8_._peg_._1243.
- H2O + Arbutin-6P <=> D-glucose-6-phosphate + Quinol in the cytosol. Arbutin 6-phosphate glucohydrolase (EC 3.2.1.86), encoded by 272563_._8_._peg_._3011 or 272563_._8_._peg_._3223 or 272563_._8_._peg_._3239 or 272563_._8_._peg_._3240 or 272563_._8_._peg_._3259 or 272563_._8_._peg_._3269 or 272563_._8_._peg_._3275 or 272563_._8_._peg_._3281 or 272563_._8_._peg_._409 or 272563_._8_._peg_._856.
- UDP-glucose + 1,2-Diisoheptadecanoyl-sn-glycerol <=> UDP + Monoglucosyl-1,2 diisoheptadecanoylglycerol in the cytosol. isoheptadecanoyl-UDP-glucosyltransferase (monoglucosyl), encoded by 272563_._8_._peg_._2852.
- UDP-glucose + Monoglucosyl-1,2 diisoheptadecanoylglycerol <=> UDP + Diglucosyl-1,2 diisoheptadecanoylglycerol in the cytosol. isoheptadecanoyl-UDP-glucosyltransferase (diglucosyl), encoded by 272563_._8_._peg_._2852.
- H2O + Salicin-6P => D-glucose-6-phosphate + Saligenin in the cytosol. 6-phospho-beta-glucosidase, encoded by 272563_._8_._peg_._3011 or 272563_._8_._peg_._3223 or 272563_._8_._peg_._3239 or 272563_._8_._peg_._3240 or 272563_._8_._peg_._3259 or 272563_._8_._peg_._3269 or 272563_._8_._peg_._3275 or 272563_._8_._peg_._3281 or 272563_._8_._peg_._409 or 272563_._8_._peg_._856.
- ATP + 1,2-Diisoheptadecanoyl-sn-glycerol => ADP + 1,2-diisoheptadecanoyl-sn-glycerol 3-phosphate in the cytosol. isoheptadecanoyl-Diacylglycerol kinase (EC 2.7.1.107), encoded by 272563_._8_._peg_._2559.
- CTP + 1,2-diisoheptadecanoyl-sn-glycerol 3-phosphate <=> PPi + H+ + CDP-1,2-diisoheptadecanoylglycerol in the cytosol. isoheptadecanoyl-phosphatidate cytidylyltransferase (EC 2.7.7.41), encoded by 272563_._8_._peg_._2247.
- 45 UDPglucuronate + 45 UDP-N-acetyl-D-galactosamine <=> 45 UDP + 45 UMP + teichuronic acid (GlcA + GalNac, 45 repeating unit) in the cytosol. teichuronic acid (n=45), unlinked, GalNAc-GlcA repeated, encoded by 272563_._8_._peg_._2899 or 272563_._8_._peg_._2901.
- H2O + UDP-N-acetylglucosamine <=> 2 H+ + UMP + N-Acetyl-D-glucosamine1-phosphate in the cytosol. UDP-N-acetyl-D-glucosamine pyrophosphohydrolase (periplasm) (EC 3.6.1.45), no gene assigned.
- H2O + UDP-galactose <=> 2 H+ + UMP + D-Galactose 1-phosphate in the cytosol. UDPgalactose pyrophosphohydrolase (EC 3.6.1.45), no gene assigned.
- hexadecanoyl-acp + Malonyl-acyl-carrierprotein- => CO2 + ACP + 3-Oxooctodecanoyl-ACP in the cytosol. 3-Oxooctodecanoyl-ACP:malonyl-[acyl-carrier-protein] C-acyltransferase (decarboxylating) (EC 2.3.1.0), encoded by 272563_._8_._peg_._1238 and 272563_._8_._peg_._1243.
- L-Lactate + Menaquinone 8 => Pyruvate + Menaquinol 8 in the cytosol. L-Lactate dehydrogenase (menaquinone) (EC 1.1.2.3), encoded by 272563_._8_._peg_._2278.
- ATP + 1,2-Dianteisopentadecanoyl-sn-glycerol => ADP + 1,2-dianteisopentadecanoyl-sn-glycerol 3-phosphate in the cytosol. anteisopentadecanoyl-Diacylglycerol kinase (EC 2.7.1.107), encoded by 272563_._8_._peg_._2559.
- CTP + 1,2-dianteisopentadecanoyl-sn-glycerol 3-phosphate <=> PPi + H+ + CDP-1,2-dianteisopentadecanoylglycerol in the cytosol. anteisopentadecanoyl-phosphatidate cytidylyltransferase (EC 2.7.7.41), encoded by 272563_._8_._peg_._2247.
- H2O + 2-Acyl-sn-glycero-3-phosphoethanolamine tetradec-7-enoyl => H+ + Glycerophosphoethanolamine + tetradecenoate in the cytosol. Lysophospholipase L2 (2-acylglycerophosphoethanolamine, n-C14:1) (EC 3.1.1.5), no gene assigned.
- H2O + Maleimide <=> H+ + Maleamate in the cytosol. cyclic-imide amidohydrolase (decyclicizing) (EC 3.5.2.16), encoded by 272563_._8_._peg_._2190 or 272563_._8_._peg_._3329.
- CMP-N-acetylneuraminate + GM2 <=> CMP + H+ + GD2 in the cytosol. rxn06750 (EC 2.4.99.8), encoded by 272563_._8_._peg_._1264.
- H2O + alpha-Methyl-D-glucoside <=> D-Glucose + Methanol in the cytosol. beta-glucosidase (methyl-alpha-D-glucoside) (EC 3.2.1.21), encoded by 272563_._8_._peg_._409 or 272563_._8_._peg_._856.
- D-Glucose <=> D-Fructose in the cytosol. D-glucose aldose-ketose-isomerase (EC 5.3.1.5), encoded by 272563_._8_._peg_._3208 or 272563_._8_._peg_._3438.
- ATP + D-Fructose => ADP + H+ + D-fructose-6-phosphate in the cytosol. ATP:D-fructose 6-phosphotransferase (EC 2.7.1.1, 2.7.1.4), encoded by 272563_._8_._peg_._1895.
- H2O + beta-Methylglucoside <=> D-Glucose + Methanol in the cytosol. beta-glucosidase (EC 3.2.1.21), encoded by 272563_._8_._peg_._409 or 272563_._8_._peg_._856.
- Malonyl-acyl-carrierprotein- + 12-methyl-tetra-decanoyl-ACP => CO2 + ACP + 14-methyl-3-oxo-hexa-decanoyl-ACP in the cytosol. 12-methyl-tetra-decanoyl-ACP:malonyl-[acyl-carrier-protein] C-acyltransferase (decarboxylating) (EC 2.3.1.0), encoded by 272563_._8_._peg_._1238 and 272563_._8_._peg_._1243.
- Glycolate + Ubiquinone-8 <=> Glyoxalate + Ubiquinol-8 in the cytosol. Glycolate oxidase, encoded by 272563_._8_._peg_._1231.
- H2O + NAD + Glyoxalate <=> NADH + 2 H+ + Oxalate in the cytosol. aldehyde dehydrogenase (glyoxylate, NAD), encoded by 272563_._8_._peg_._2321.
- Isopentenyldiphosphate + pendp => PPi + H+ + all-trans-Hexaprenyl diphosphate in the cytosol. PPTT (EC 2.5.1.-, 2.5.1.33), encoded by 272563_._8_._peg_._3425.
- Isopentenyldiphosphate + all-trans-Hexaprenyl diphosphate => PPi + H+ + all-trans-Heptaprenyl diphosphate in the cytosol. trans-hexaprenyltranstransferase (EC 2.5.1.-, 2.5.1.30), encoded by 272563_._8_._peg_._3425.
- ATP + DPG => ADP + Phosphate + H+ + cDPG in the cytosol. cyclic 2,3-diphosphoglycerate synthase (EC 4.6.1.-), encoded by 272563_._8_._peg_._57.
- CMP-N-acetylneuraminate + alpha-N-Acetylneuraminyl-2,3-beta-D-galactosyl-R <=> CMP + H+ + alpha-N-Acetylneuraminyl-2,8-alpha-N-acetylneuraminyl-2,3-beta-D- galactosyl-R in the cytosol. CMP-N-acetylneuraminate:alpha-N-acetylneuraminyl-2,3-beta-D-galactoside alpha-2,8-N-acetylneuraminyltransferase (EC 2.4.99.8), encoded by 272563_._8_._peg_._1264.
- H2O + H+ + L-2-Lysophosphatidylethanolamine => Glycerophosphoethanolamine + ocdca in the cytosol. Lysophospholipase L1 (2-acylglycerophosphoethanolamine, n-C18:0) (periplasm) (EC 3.1.1.5), no gene assigned.
- UDP-glucose + 1,2-Diisohexadecanoyl-sn-glycerol <=> UDP + Monoglucosyl-1,2 diisohexadecanoylglycerol in the cytosol. isohexadecanoyl-UDP-glucosyltransferase (monoglucosyl), encoded by 272563_._8_._peg_._2852.
- UDP-glucose + Monoglucosyl-1,2 diisohexadecanoylglycerol <=> UDP + Diglucosyl-1,2 diisohexadecanoylglycerol in the cytosol. isohexadecanoyl-UDP-glucosyltransferase (diglucosyl), encoded by 272563_._8_._peg_._2852.
- H2O + S-Methyl-3-phospho-1-thio-D-glycerate <=> Phosphate + H+ + S-Methyl-1-thio-D-glycerate in the cytosol. S-Methyl-3-phospho-1-thio-D-glycerate phosphohydrolase (EC 3.1.3.14), encoded by 272563_._8_._peg_._3777.
- Malonyl-acyl-carrierprotein- + 10-methyl-dodecanoyl-ACP => CO2 + ACP + 12-methyl-3-oxo-tetra-decanoyl-ACP in the cytosol. 10-methyl-dodecanoyl-ACP:malonyl-[acyl-carrier-protein] C-acyltransferase (decarboxylating) (EC 2.3.1.0), encoded by 272563_._8_._peg_._1238 and 272563_._8_._peg_._1243.
- NAD + Dihydrolipoamide <=> NADH + H+ + Lipoamide in the cytosol. Dihydrolipoamide:NAD+ oxidoreductase (EC 1.8.1.4), encoded by 272563_._8_._peg_._760 or 272563_._8_._peg_._48 or 272563_._8_._peg_._3153.
- H2O + 2 NAD + L-Histidinol <=> 2 NADH + 3 H+ + L-Histidine in the cytosol. L-Histidinol:NAD+ oxidoreductase (EC 1.1.1.23), encoded by 272563_._8_._peg_._1657.
- Glycolate + Menaquinone 8 => Glyoxalate + Menaquinol 8 in the cytosol. Glycolate oxidase, encoded by 272563_._8_._peg_._1231.
- H2O + 2-tetradec-7-enoyl-sn-glycerol 3-phosphate => 2 H+ + Glycerol-3-phosphate + tetradecenoate in the cytosol. Lysophospholipase L2 (2-acylglycerophosphotidate, n-C14:1) (EC 3.1.1.5), no gene assigned.
- Pseudotropine + Acyl-CoA <=> CoA + H+ + O-Acylpseudotropine in the cytosol. acyl-CoA:pseudotropine O-acyltransferase (EC 2.3.1.186), encoded by 272563_._8_._peg_._128.
- ATP + 1,2-Diacyl-sn-glycerol didodecanoyl => ADP + 1,2-didodecanoyl-sn-glycerol 3-phosphate in the cytosol. diacylglycerol kinase (n-C12:0) (EC 2.7.1.107), encoded by 272563_._8_._peg_._2559.
- CTP + 1,2-didodecanoyl-sn-glycerol 3-phosphate <=> PPi + H+ + CDP-1,2-didodecanoylglycerol in the cytosol. CDP-diacylglycerol synthetase (n-C12:0) (EC 2.7.7.41), encoded by 272563_._8_._peg_._2247.
- H2O + cellobiose 6-phoshate => D-Glucose + D-glucose-6-phosphate in the cytosol. 6-phospho-beta-D-glucosyl-(1->4)-D-glucose 6-phosphoglucohydrolase (EC 3.2.1.86), no gene assigned.
- AMP + Triphosphate <=> ADP + PPi in the cytosol. adenylate kinase (Inorganic triphosphate), encoded by 272563_._8_._peg_._105.
- UDP-glucose + 1,2-Diisopentadecanoyl-sn-glycerol <=> UDP + Monoglucosyl-1,2 diisopentadecanoylglycerol in the cytosol. isopentadecanoyl-UDP-glucosyltransferase (monoglucosyl), encoded by 272563_._8_._peg_._2852.
- UDP-glucose + Monoglucosyl-1,2 diisopentadecanoylglycerol <=> UDP + Diglucosyl-1,2 diisopentadecanoylglycerol in the cytosol. isopentadecanoyl-UDP-glucosyltransferase (diglucosyl), encoded by 272563_._8_._peg_._2852.
- Malonyl-acyl-carrierprotein- + 8-methyl-nonanoyl-ACP => CO2 + ACP + 10-methyl-3-oxo-undecanoyl-ACP in the cytosol. 8-methyl-nonanoyl-ACP:malonyl-[acyl-carrier-protein] C-acyltransferase (decarboxylating) (EC 2.3.1.0), encoded by 272563_._8_._peg_._1238 and 272563_._8_._peg_._1243.
- H2O2 + trdrd => 2 H2O + trdox in the cytosol. hydrogen peroxide reductase (thioredoxin) (EC 1.11.1.-), encoded by Thioredoxin or Thioredoxin or Thioredoxin.
- H2O + Cystathionine => NH3 + Pyruvate + Homocysteine in the cytosol. Cystathionine L-homocysteine-lyase (deaminating) (EC 4.4.1.8), encoded by 272563_._8_._peg_._2821 or 272563_._8_._peg_._2860.
- ATP + 1,2-Diisotetradecanoyl-sn-glycerol => ADP + 1,2-diisotetradecanoyl-sn-glycerol 3-phosphate in the cytosol. isotetradecanoyl-Diacylglycerol kinase (EC 2.7.1.107), encoded by 272563_._8_._peg_._2559.
- CTP + 1,2-diisotetradecanoyl-sn-glycerol 3-phosphate <=> PPi + H+ + CDP-1,2-diisotetradecanoylglycerol in the cytosol. isotetradecanoyl-phosphatidate cytidylyltransferase (EC 2.7.7.41), encoded by 272563_._8_._peg_._2247.
- S-Alkyl-L-cysteine S-oxide <=> Dehydroalanine + Alkyl sulfenate in the cytosol. S-Alkyl-L-cysteine S-oxide alkyl-sulfenate-lyase (EC 4.4.1.4), encoded by 272563_._8_._peg_._2821 or 272563_._8_._peg_._2860.
- Glycolate + 2-Demethylmenaquinone 8 => Glyoxalate + 2-Demethylmenaquinol 8 in the cytosol. Glycolate oxidase, encoded by 272563_._8_._peg_._1231.
- 2-Dehydropantoate <=> Formaldehyde + 3-Methyl-2-oxobutanoate in the cytosol. 2-dehydropantoate formaldehyde-lyase (3-methyl-2-oxobutanoate-forming) (EC 2.1.2.11, 4.1.2.12), encoded by 272563_._8_._peg_._241 or 272563_._8_._peg_._879.
- NAD + Formaldehyde + Mycothiol <=> NADH + H+ + S-Formylmycothiol in the cytosol. formaldehyde:NAD+ oxidoreductase (mycothiol-formylating) (EC 1.2.1.-, 1.2.1.66), encoded by 272563_._8_._peg_._3377.
- Malonyl-acyl-carrierprotein- + 10-methyl-undecanoyl-ACP => CO2 + ACP + 12-methyl-3-oxo-tridecanoyl-ACP in the cytosol. 10-methyl-undecanoyl-ACP:malonyl-[acyl-carrier-protein] C-acyltransferase (decarboxylating) (EC 2.3.1.0), encoded by 272563_._8_._peg_._1238 and 272563_._8_._peg_._1243.
- ATP + 1,2-Diacyl-sn-glycerol dihexadec-9-enoyl => ADP + 1,2-dihexadec-9-enoyl-sn-glycerol 3-phosphate in the cytosol. diacylglycerol kinase (n-C16:1) (EC 2.7.1.107), encoded by 272563_._8_._peg_._2559.
- CTP + 1,2-dihexadec-9-enoyl-sn-glycerol 3-phosphate <=> PPi + H+ + CDP-1,2-dihexadec-9-enoylglycerol in the cytosol. CDP-diacylglycerol synthetase (n-C16:1) (EC 2.7.7.41), encoded by 272563_._8_._peg_._2247.
- H2O + Aryl dialkyl phosphate <=> H+ + Phenol + Dialkyl phosphate in the cytosol. rxn11584 (EC 3.1.8.1), encoded by 272563_._8_._peg_._2977.
- NAD + L-Lactaldehyde <=> NADH + H+ + 2-Oxopropanal in the cytosol. Lactaldehyde:NAD+ oxidoreductase (EC 1.1.1.283), encoded by CD630_35150.
- H2O + Melezitose => D-Glucose + 3-O-alpha-D-Glucopyranosyl-D-fructose in the cytosol. Raffinose galactohydrolase, encoded by T4BV06_CLODI.
- 3-O-alpha-D-Glucopyranosyl-D-fructose <=> Sucrose in the cytosol. Turanose isomerization, no gene assigned.
- NADP + 4-hydroxyproline => H2O + NADPH + 1-Pyrroline-5-carboxylate in the cytosol. 4-Hydroxy-L-proline:NADP+ 5-oxidoreductase (EC 1.5.1.2), no gene assigned.
- ADP + Phosphate + H+ + Isovaleryl-CoA => ATP + CoA + Isovaleric acid in the cytosol. Phosphate butyryltransferase, encoded by CD630_01120.
- ADP + Phosphate + H+ + 2-Methylbutyryl-CoA => ATP + CoA + 2-Methylbutyrate in the cytosol. Phosphate butyryltransferase, encoded by CD630_01120.
- NADH + H+ + D-Proline => NAD + 5-Aminopentanoate in the cytosol. D-proline reductase (EC 1.21.4.1), encoded by CD630_32440.
- NADH + CO2 + 4MOP <=> NAD + 2-Isopropylmalate in the cytosol. 3-isopropylmalate dehydrogenase, encoded by CD630_03940.
- Isocaproyl-CoA + 2-Isopropylmalate => Isocaproate + Formate + H+ + (2R)-2-hydroxy-4-methylpentanoyl-CoA(4-) in the cytosol. 4-methylpentanoyl-CoA:(R)-2-hydroxy-4-methylpentanoate CoA-transferase [EC:2.8.3.24], encoded by CD630_03950.
- H2O + NAD + AIR <=> NADH + 2 Formate + 4 H+ + 4-Amino-5-phosphomethyl-2-methylpyrimidine in the cytosol. 4-amino-2-methyl-5-phosphomethylpyrimidine synthetase, no gene assigned.
- 6 H+ + (2R)-2-hydroxy-4-methylpentanoyl-CoA(4-) => Isocaproyl-CoA + H2O in the cytosol. (R)-2-hydroxyisocaproyl-CoA dehydratase, encoded by CD630_03980 and CD630_03970.
- 4 H+ + (2R)-2-hydroxy-4-methylpentanoyl-CoA(4-) <=> Isocaprenoyl-CoA + H2O in the cytosol. (R)-2-hydroxyisocaproyl-CoA dehydratase, encoded by CD630_03960 and CD630_03970 and CD630_03980.
- 2 H+ + Phenylpyruvate <=> H2O + Cinnamic acid in the cytosol. 3-phenylpropanoate dioxygenase, encoded by CD630_32370_1 and CD630_32370_2.
- 2 H2O + p-hydroxyphenylpyruvate <=> CO2 + 4 H+ + 4-Hydroxymandelate in the cytosol. p-Hydroxyphenylacetate decarboxylase, encoded by CD630_01550.
- Butyryl-CoA + 4-Hydroxybutanoate <=> Butyrate + 4-Hydroxybutyryl-CoA in the cytosol. 4-hydroxybutyrate CoA transferase, encoded by CD630_23390.
- H2O + 2 ATP + 0.5 GTP + 0.5 CTP + 0.5 UTP => 2 ADP + 2 Phosphate + PPi + RNA transcription in the cytosol. RNA transcription, no gene assigned.
- CDPglycerol + N-Acetyl-beta-D-mannosaminyl-1,4-N-acetyl-D- glucosaminyldiphosphoundecaprenol => CMP + Teichoic acid in the cytosol. Teichoic acid biosynthesis, encoded by CD630_02440.
- 0.05 Teichoic acid + 1.5 generic peptidoglycan (mass) => Cell Wall polymer in the cytosol. Cell wall biosynthesis, no gene assigned.
- H2O + 4 ATP + Undecaprenyl-diphospho-N-acetylmuramoyl-(N-acetylglucosamine)-L-alanyl-gamma-D-glutamyl-L-lysyl-D-alanyl-D-alanine + Undecaprenyl-diphospho-N-acetylmuramoyl--N-acetylglucosamine-L-ala-D-glu-meso-2-6-diaminopimeloyl-D-ala-D-ala => 4 ADP + 4 Phosphate + 0.5 D-Alanine + Bactoprenyl diphosphate + generic peptidoglycan (mass) in the cytosol. Peptidoglycan synthesis, encoded by CD630_26510.
- 24 ATP + 24 D-Alanine + Myristoyllipoteichoic acid (n=24), linked, unsubstituted => 24 PPi + 24 AMP + 50 H+ + Myristoyllipoteichoic acid (n=24), linked, D-alanine substituted in the cytosol. myristoyl-lipoteichoic acid synthesis (n=24), unlinked, D-alanine substituted, encoded by 272563_._8_._peg_._2983.
- 24 ATP + 24 D-Alanine + Isopentadecanoyllipoteichoic acid (n=24), linked, unsubstituted => 24 PPi + 24 AMP + 48 H+ + Isopentadecanoyllipoteichoic acid (n=24), linked, D-alanine substituted in the cytosol. isopentadecanoyl-lipoteichoic acid synthesis (n=24), unlinked, D-alanine substituted, encoded by 272563_._8_._peg_._2983.
- 24 ATP + 24 D-Alanine + Isotetradecanoyllipoteichoic acid (n=24), linked, unsubstituted => 24 PPi + 24 AMP + 48 H+ + Isotetradecanoyllipoteichoic acid (n=24), linked, D-alanine substituted in the cytosol. isotetradecanoyl-lipoteichoic acid synthesis (n=24), unlinked, D-alanine substituted, encoded by 272563_._8_._peg_._2983.
- 24 ATP + 24 D-Alanine + Palmitoyllipoteichoic acid (n=24), linked, unsubstituted => 24 PPi + 24 AMP + 48 H+ + Palmitoyllipoteichoic acid (n=24), linked, D-alanine substituted in the cytosol. palmitoyl-lipoteichoic acid synthesis (n=24), unlinked, D-alanine substituted, encoded by 272563_._8_._peg_._2983.
- 24 ATP + 24 D-Alanine + Isohexadecanoyllipoteichoic acid (n=24), linked, unsubstituted => 24 PPi + 24 AMP + 48 H+ + Isohexadecanoyllipoteichoic acid (n=24), linked, D-alanine substituted in the cytosol. isohexadecanoyl-lipoteichoic acid synthesis (n=24), unlinked, D-alanine substituted, encoded by 272563_._8_._peg_._2983.
- 24 ATP + 24 D-Alanine + Anteisopentadecanoyllipoteichoic acid (n=24), linked, unsubstituted => 24 PPi + 24 AMP + 47 H+ + Anteisopentadecanoyllipoteichoic acid (n=24), linked, D-alanine substituted in the cytosol. anteisopentadecanoyl-lipoteichoic acid synthesis (n=24), unlinked, D-alanine substituted, encoded by 272563_._8_._peg_._2983.
- 45 ATP + 45 D-Alanine + Prenol-45n teichoic acid => 45 PPi + 45 AMP + 90 H+ + Prenol-45n teichoic acid-alanine substituted in the cytosol. D-alanine-poly(phosphoribitol) ligase (EC 6.1.1.13), encoded by 272563_._8_._peg_._2980 and 272563_._8_._peg_._2981 and 272563_._8_._peg_._2983.
- H2O [cytosol] + 2 ATP [cytosol] + GDP [cytosol] + Spermidine [extracellular] => 2 ADP [cytosol] + Phosphate [cytosol] + GTP [cytosol] + H+ [cytosol] + Spermidine [cytosol]. Spermidine transport via ABC system (EC 3.6.3.31), no gene assigned.
- 3 Phosphate + 3 H+ + Guanosine => 3 H2O + GTP in the cytosol. Nucleoside triphosphatase, no gene assigned.
- GTP + 3-Phosphoglycerate => GDP + 1,3-Bisphospho-D-glycerate in the cytosol. GTP:3-phospho-D-glycerate 1-phosphotransferase (EC 2.7.2.10), no gene assigned.
- NADP + S-Dihydroorotate <=> NADPH + H+ + Orotate in the cytosol. (S)-dihydroorotate:NADP+ oxidoreductase (EC 1.3.1.15), no gene assigned.
- NADH + H+ + 2-C-methyl-D-erythritol2-4-cyclodiphosphate => H2O + NAD + 1-Hydroxy-2-methyl-2-butenyl 4-diphosphate in the cytosol. 2C-methyl-D-erythritol 2,4 cyclodiphosphate dehydratase, no gene assigned.
- 3 H2O + dGTP <=> 3 Phosphate + 3 H+ + Deoxyguanosine in the cytosol. Nucleoside triphosphatase, no gene assigned.
- NADPH + NH3 + 2 H+ + tetrahydrodipicolinate <=> NADP + meso-2,6-Diaminopimelate in the cytosol. diaminopimelate dehydrogenase, no gene assigned.
- H2O + ATP + CO2 + AIR => ADP + Phosphate + 2 H+ + 5'-Phosphoribosyl-4-carboxy-5-aminoimidazole in the cytosol. phosphoribosylaminoimidazole carboxylase (ATP-dependent), no gene assigned.
- ATP + 1,2-Diacyl-sn-glycerol dihexadecanoyl => ADP + 1,2-dihexadecanoyl-sn-glycerol 3-phosphate in the cytosol. diacylglycerol kinase (n-C16:0) (EC 2.7.1.107), encoded by 272563_._8_._peg_._2559.
- CTP + 1,2-dihexadecanoyl-sn-glycerol 3-phosphate <=> PPi + H+ + CDP-1,2-dihexadecanoylglycerol in the cytosol. CDP-diacylglycerol synthetase (n-C16:0) (EC 2.7.7.41), encoded by 272563_._8_._peg_._2247.
- H2O + 1,2-dihexadecanoyl-sn-glycerol 3-phosphate <=> Phosphate + H+ + 1,2-Diacyl-sn-glycerol dihexadecanoyl in the cytosol. Phosphatidate phosphatase (n-C16:0) (EC 3.1.3.4), no gene assigned.
- UDP-glucose + 1,2-Diacyl-sn-glycerol dihexadecanoyl <=> UDP + Monoglucosyl-1,2 dipalmitoylglycerol in the cytosol. palmitoyl-UDP-glucosyltransferase (monoglucosyl), encoded by 272563_._8_._peg_._2852.
- UDP-glucose + Monoglucosyl-1,2 dipalmitoylglycerol <=> UDP + Diglucosyl-1,2 dipalmitoylglycerol in the cytosol. palmitoyl-UDP-glucosyltransferase (diglucosyl), encoded by 272563_._8_._peg_._2852.
- ADPglucose + glycogen(n-1) <=> ADP + Glycogen in the cytosol. glycogen synthase (ADPGlc) (EC 2.4.1.21), encoded by 272563_._8_._peg_._923.
- Phosphate + Glycogen <=> Glucose-1-phosphate + glycogen(n-1) in the cytosol. 1,4-alpha-glucan-branching enzyme, encoded by 272563_._8_._peg_._924.
- UDP-glucose + Monoglucosyl-1,2 dimyristoylglycerol <=> UDP + Diglucosyl-1,2 dimyristoylglycerol in the cytosol. myristoyl-UDP-glucosyltransferase (diglucosyl), encoded by 272563_._8_._peg_._2852.
- UDP-glucose + 1,2-Diacyl-sn-glycerol ditetradecanoyl <=> UDP + Monoglucosyl-1,2 dimyristoylglycerol in the cytosol. myristoyl-UDP-glucosyltransferase (monoglucosyl), encoded by 272563_._8_._peg_._2852.
- CTP + 1,2-ditetradecanoyl-sn-glycerol 3-phosphate <=> PPi + H+ + CDP-1,2-ditetradecanoylglycerol in the cytosol. CDP-diacylglycerol synthetase (n-C14:0) (EC 2.7.7.41), encoded by 272563_._8_._peg_._2247.
- ATP + 1,2-Diacyl-sn-glycerol ditetradecanoyl => ADP + 1,2-ditetradecanoyl-sn-glycerol 3-phosphate in the cytosol. diacylglycerol kinase (n-C14:0) (EC 2.7.1.107), encoded by 272563_._8_._peg_._2559.
- H2O + 1,2-ditetradecanoyl-sn-glycerol 3-phosphate <=> Phosphate + H+ + 1,2-Diacyl-sn-glycerol ditetradecanoyl in the cytosol. Phosphatidate phosphatase (n-C14:0) (EC 3.1.3.4), no gene assigned.
- 6 ATP + L-Inositol => 6 ADP + Phytate in the cytosol. Inositol-pentakisphosphate 2-kinase, no gene assigned.
- 6 H2O + Phytate <=> 6 Phosphate + 6 H+ + L-Inositol in the cytosol. Phytase (periplasm), no gene assigned.